Pentose Phosphate Pathway in an organism or community that the file does not name
Subsystem of 161 (SBRG/bigg_models), a genome-scale metabolic model of an organism or community that the file does not name. It holds 12 reactions and 11 genes.

1. Glucose 6-phosphate dehydrogenase, EC 1.1.1.363, 1.1.1.49
   D-Glucose 6-phosphate + NADP+ ⇌ H+ + 6-phospho-D-glucono-1,5-lactone + NADPH  (cytosol)
   Genes: SDY_1138

2. 6-phosphogluconolactonase, EC 3.1.1.31
   6-phospho-D-glucono-1,5-lactone + H2O → H+ + 6-Phospho-D-gluconate  (cytosol)
   Genes: SDY_2011

3. 6-phosphogluconate dehydratase, EC 4.2.1.12
   6-Phospho-D-gluconate → 2-Dehydro-3-deoxy-D-gluconate 6-phosphate + H2O  (cytosol)
   Genes: SDY_1137

4. 2-dehydro-3-deoxy-phosphogluconate aldolase, EC 4.1.2.14, 4.1.2.55
   2-Dehydro-3-deoxy-D-gluconate 6-phosphate → Pyruvate + Glyceraldehyde 3-phosphate  (cytosol)
   Genes: SDY_1136

5. Transaldolase, EC 2.2.1.2
   Sedoheptulose 7-phosphate + Glyceraldehyde 3-phosphate ⇌ D-Erythrose 4-phosphate + D-Fructose 6-phosphate  (cytosol)
   Genes: SDY_0008

6. Sedoheptulose 1,7-bisphosphate D-glyceraldehyde-3-phosphate-lyase, EC 4.1.2, 4.1.2.13
   Sedoheptulose 1,7-bisphosphate ⇌ Dihydroxyacetone phosphate + D-Erythrose 4-phosphate  (cytosol)
   Genes: SDY_3157

7. Transketolase, EC 2.2.1.1
   D-Erythrose 4-phosphate + D-Xylulose 5-phosphate ⇌ D-Fructose 6-phosphate + Glyceraldehyde 3-phosphate  (cytosol)
   Genes: SDY_3141

8. Transketolase, EC 2.2.1.1
   D-Xylulose 5-phosphate + alpha-D-Ribose 5-phosphate ⇌ Sedoheptulose 7-phosphate + Glyceraldehyde 3-phosphate  (cytosol)
   Genes: SDY_3141

9. Phosphofructokinase (s7p), EC 2.7.1, 2.7.1.11
   ATP + Sedoheptulose 7-phosphate → H+ + ADP + Sedoheptulose 1,7-bisphosphate  (cytosol)
   Genes: SDY_3831

10. Phosphogluconate dehydrogenase, EC 1.1.1.351, 1.1.1.44
   NADP+ + 6-Phospho-D-gluconate → CO2 + D-Ribulose 5-phosphate + NADPH  (cytosol)
   Genes: SDY_2212

11. Ribulose 5-phosphate 3-epimerase, EC 5.1.3.1
   D-Ribulose 5-phosphate ⇌ D-Xylulose 5-phosphate  (cytosol)
   Genes: SDY_3693

12. Ribose-5-phosphate isomerase, EC 5.3.1.6
   alpha-D-Ribose 5-phosphate ⇌ D-Ribulose 5-phosphate  (cytosol)
   Genes: SDY_3168

Genes: SDY_1136, SDY_1137, SDY_3157, SDY_1138, SDY_2212, SDY_3831, SDY_2011, SDY_3693, SDY_3168, SDY_0008, SDY_3141